Purine catabolism in Acinetobacter baumannii AB 2007 16 25 01 7
Subsystem of AGORA2 Acinetobacter baumannii AB 2007 16 25 01 7, a genome-scale metabolic model of Acinetobacter baumannii AB 2007 16 25 01 7, version 2.01. It holds 13 reactions and 13 genes.

- 5-amino-1-(5-phospho-D-ribosyl)imidazole-4-carboxylate + H+ -> 5-amino-1-(5-phospho-D-ribosyl)imidazole + CO2 in the cytosol. 5aizc decarboxylase (EC 4.1.1.21), encoded by (B749_RS0101070 and B749_RS0101065) or B749_RS0101065 or B749_RS0101070. MetaNetX MNXR81638.
- Adenosine + H2O + H+ -> Inosine + Ammonium in the cytosol. Adenosine Deaminase (EC 3.5.4.4), encoded by B749_RS0114180 or B749_RS0110250. Rhea 24411; KEGG R01560; MetaNetX MNXR95432.
- Inosine + phosphate <-> Hypoxanthine + alpha-D-Ribose 1-phosphate in the cytosol. Purine-Nucleoside Phosphorylase (Inosine) (EC 2.4.2.1, 2.4.2.15), encoded by B749_RS0111600. Rhea 27649; KEGG R01863; MetaNetX MNXR103347.
- Deoxyinosine + phosphate <-> 2-Deoxy-D-ribose 1-phosphate + Hypoxanthine in the cytosol. Purine-Nucleoside Phosphorylase (Deoxyinosine) (EC 2.4.2.1, 2.4.2.4), encoded by B749_RS0111600. Rhea 27753; KEGG R02748; MetaNetX MNXR103348.
- 2-deoxyadenosine + phosphate <-> 2-Deoxy-D-ribose 1-phosphate + Adenine in the cytosol. Purine-Nucleoside Phosphorylase (Deoxyadenosine) (EC 2.4.2.1), encoded by B749_RS0111600. Rhea 27745; KEGG R02557; MetaNetX MNXR103344.
- Deoxyguanosine + phosphate <-> 2-Deoxy-D-ribose 1-phosphate + Guanine in the cytosol. Purine-Nucleoside Phosphorylase (Deoxyguanosine) (EC 2.4.2.1, 2.4.2.4), encoded by B749_RS0111600. Rhea 27741; KEGG R01969; MetaNetX MNXR103346.
- Guanine + H2O + H+ -> Ammonium + Xanthine in the cytosol. Guanine Deaminase (EC 3.5.4.3), encoded by B749_RS0109740. Rhea 14668; KEGG R01676; MetaNetX MNXR100464.
- 5-Phospho-alpha-D-ribose 1-diphosphate + Xanthine -> Diphosphate + Xanthosine 5-phosphate in the cytosol. xanthine phosphoribosyltransferase (EC 2.4.2.22, 2.4.2.8), encoded by B749_RS0109750 or B749_RS0116590. KEGG R02142; MetaNetX MNXR105243.
- H2O + NAD+ + Xanthine -> H+ + NADH + Urate in the cytosol. Xanthine:NAD+ Oxidoreductase (EC 1.17.1.4), encoded by B749_RS0111945 and B749_RS0111945 and B749_RS0111950. MetaNetX MNXR5348.
- Guanosine + phosphate <-> Guanine + alpha-D-Ribose 1-phosphate in the cytosol. Purine-Nucleoside Phosphorylase (Guanosine) (EC 2.4.2.1, 2.4.2.15), encoded by B749_RS0111600. Rhea 13236; KEGG R02147; MetaNetX MNXR103345.
- allantoate + H2O <-> (-)-Ureidoglycolate + Urea in the cytosol. Allantoate amidinohydrolase (EC 3.5.3.4), encoded by B749_RS0111225. MetaNetX MNXR665.
- Allantoin <-> (R)-Allantoin in the cytosol. (S)(+)-Allantoin racemase, encoded by B749_RS0112790. MetaNetX MNXR93803.
- H2O + IMP -> Inosine + phosphate in the cytosol. 5-Nucleotidase (IMP) (EC 3.1.3.5, 3.1.3.99), encoded by B749_RS0115605. Rhea 27721; KEGG R01126; MetaNetX MNXR102030.